Reactions with no subsystem in Clostridioides difficile 630 (part 1 of 3)
Subsystem of Unconfirmed_Organism:_Clostridioides_difficile_630_SEED_model (opencobra/COBRA.papers), a genome-scale metabolic model of Clostridioides difficile 630. It holds 435 reactions and 420 genes.

reaction | equation | compartment | EC | gene rule | PMID
N-Acyl-L-aspartate amidohydrolase | H2O + N-Acyl-L-aspartate <-> L-Aspartate + Carboxylic acid | cytosol_0 | 3.5.1.15 | CDIF630_RS07900 | -
aminopeptidase | H2O + gly-asp-L <-> Glycine + L-Aspartate | cytosol_0 | 3.4.13.18 | (CDIF630_RS00775 or CDIF630_RS08930) or CDIF630_RS07360 or (CDIF630_RS14395 or CDIF630_RS13740 or CDIF630_RS13020) or CDIF630_RS04200 | -
Gly-Phe aminopeptidase | H2O + Gly-Phe <-> Glycine + L-Phenylalanine | cytosol_0 | 3.4.11.2 | (CDIF630_RS00775 or CDIF630_RS08930) or CDIF630_RS07360 or (CDIF630_RS13020 or CDIF630_RS14395 or CDIF630_RS13740) or CDIF630_RS04200 | -
aminopeptidase | H2O + L-alanylglycine <-> Glycine + L-Alanine | cytosol_0 | 3.4.13.18 | (CDIF630_RS08930 or CDIF630_RS00775) or CDIF630_RS07360 or (CDIF630_RS14395 or CDIF630_RS13740 or CDIF630_RS13020) or CDIF630_RS04200 | -
Gly-Try aminopeptidase | H2O + Gly-Tyr <-> Glycine + L-Tyrosine | cytosol_0 | 3.4.11.2 | (CDIF630_RS00775 or CDIF630_RS08930) or CDIF630_RS07360 or (CDIF630_RS13740 or CDIF630_RS14395 or CDIF630_RS13020) or CDIF630_RS04200 | -
aminopeptidase | H2O + Gly-Gln <-> Glycine + L-Glutamine | cytosol_0 | 3.4.13.18 | (CDIF630_RS08930 or CDIF630_RS00775) or CDIF630_RS07360 or (CDIF630_RS13740 or CDIF630_RS14395 or CDIF630_RS13020) or CDIF630_RS04200 | -
Gly-Cys aminopeptidase | H2O + Gly-Cys <-> Glycine + L-Cysteine | cytosol_0 | 3.4.11.2 | (CDIF630_RS00775 or CDIF630_RS08930) or CDIF630_RS07360 or (CDIF630_RS13020 or CDIF630_RS14395 or CDIF630_RS13740) or CDIF630_RS04200 | -
methionyl aminopeptidase | H2O + gly-glu-L <-> L-Glutamate + Glycine | cytosol_0 | - | (CDIF630_RS00775 or CDIF630_RS08930) or CDIF630_RS07360 or (CDIF630_RS13740 or CDIF630_RS14395 or CDIF630_RS13020) or CDIF630_RS04200 | -
10-Formyltetrahydrofolate:L-glutamate ligase (ADP-forming) | ATP + L-Glutamate + 10-Formyltetrahydrofolate -> ADP + Phosphate + H+ + 10-Formyl-THF-L-glutamate | cytosol_0 | 6.3.2.12, 6.3.2.17 | CDIF630_RS17800 and CDIF630_RS17800 | -
methionyl aminopeptidase | H2O + ala-L-glu-L <-> L-Glutamate + L-Alanine | cytosol_0 | - | (CDIF630_RS08930 or CDIF630_RS00775) or CDIF630_RS07360 or (CDIF630_RS13740 or CDIF630_RS14395 or CDIF630_RS13020) or CDIF630_RS04200 | -
4-Hydroxy-L-glutamate:2-oxoglutarate aminotransferase | 2-Oxoglutarate + 4-Hydroxy-L-glutamate <-> L-Glutamate + 4-Hydroxy-2-oxoglutarate | cytosol_0 | 2.6.1.23 | KNZ77_RS11690 [WP_004454678.1] or CDIF630_RS06120 or CDIF630_RS15520 or CDIF630_RS12550 or CDIF630_RS13195 or CDIF630_RS18835 or CDIF630_RS18320 or CDIF630_RS00985 or CDIF630_RS07570 or CDIF630_RS13735 or WP_011861705.1 or CDIF630_RS07935 or CDIF630_RS12700 | -
gamma glutamyltranspeptidase family protein | L-Glutamate + H+ + L-3-Cyanoalanine -> H2O + CO2 + gamma-Glutamyl-3-aminopropiononitrile | cytosol_0 | 2.3.2.2 | CDIF630_RS08600 | -
Hydrogenobyrinate  <=> Hydrogenobyrinate a,c diamide | H2O + 2 ATP + 2 L-Glutamine + Hydrogenobyrinate <-> 2 ADP + PPi + 2 L-Glutamate + H+ + Hydrogenobyrinate diamide | cytosol_0 | - | WP_011861968.1 | -
ATP:L-glutamate 1-phosphotransferase | ATP + L-Glutamate + H+ <-> ADP + L-Glutamyl 1-phosphate | cytosol_0 | 2.7.2.13 | CDIF630_RS17375 or KNZ77_RS15745 [WP_003429565.1] | -
GramNegativeBiomass auto biomass | 0.0841036 CTP + 0.00309647 NADP + 0.135407 GTP + DNA replication + 0.219088 L-Glutamate + 0.0761465 L-Cysteine + 0.010648 Diisoheptadecanoylphosphatidylethanolamine + 0.0250106 core oligosaccharide lipid A + 0.00309647 Ca2+ + 0.010648 Dianteisoheptadecanoylphosphatidylethanolamine + 0.0908319 UTP + 0.200831 L-Asparagine + 0.00309647 CoA + 0.00309647 Zn2+ + 0.120677 L-Tyrosine + 35.5403 H2O + 0.010648 Diisoheptadecanoylphosphatidylglycerol + 0.00309647 Heme + RNA transcription + 0.00309647 Pyridoxal phosphate + 0.0250106 Bactoprenyl diphosphate + 0.241799 L-Isoleucine + 0.00309647 2-Demethylmenaquinone 8 + 0.00309647 Menaquinone 8 + 0.010648 Isoheptadecanoylcardiolipin (B. subtilis) + 0.010648 Anteisoheptadecanoylcardiolipin (B. subtilis) + 0.00309647 Cu2+ + 0.00309647 Ubiquinone-8 + 0.285438 L-Lysine + 0.0472019 L-Tryptophan + 0.375389 L-Leucine + 0.246697 L-Arginine + 0.00309647 TPP + 0.211073 L-Threonine + 0.127801 L-Methionine + 0.010648 Phosphatidylglycerol dioctadecanoyl + 0.00309647 fe3 + 0.00309647 Mg + 0.010648 Stearoylcardiolipin (B. subtilis) + 0.184355 L-Proline + 0.00309647 K+ + 0.00309647 Fe2+ + 0.154519 L-Phenylalanine + 0.00309647 S-Adenosyl-L-methionine + 0.219088 L-Glutamine + 0.00309647 NAD + 0.0792636 L-Histidine + 0.0227543 dATP + 0.010648 Dianteisoheptadecanoylphosphatidylglycerol + Protein biosynthesis + 0.00309647 Sulfate + 0.352233 L-Valine + 0.010648 phosphatidylethanolamine dioctadecanoyl + 0.00309647 Riboflavin + 0.00309647 ACP + 0.00309647 Siroheme + 0.00929401 dCTP + 0.0227543 TTP + 40.1102 ATP + 0.200831 L-Aspartate + 0.00309647 GSH + 0.50987 Glycine + 0.00309647 Spermidine + 0.427934 L-Alanine + 0.179456 L-Serine + 0.00309647 Putrescine + 0.00929401 dGTP + 0.0250106 Peptidoglycan polymer (n subunits) + 0.00309647 Mn2+ + 0.00309647 Calomide + 0.00309647 Tetrahydrofolate + 0.00309647 FAD + 0.00309647 Co2+ + 0.00309647 Cl- + 0.00309647 10-Formyltetrahydrofolate + 0.00309647 5-Methyltetrahydrofolate -> 0.00309647 Dimethylbenzimidazole + 0.00309647 Cobinamide + 0.484615 PPi + 39.9969 Phosphate + 0.00309647 apo-ACP + 0.0250106 Peptidoglycan polymer (n-1 subunits) + 40 H+ + 40 ADP + Biomass | cytosol_0 | - | - | -
Peptidoglycan subunit synthesis | Undecaprenyl-diphospho-N-acetylmuramoyl--N-acetylglucosamine-L-ala-D-glu-meso-2-6-diaminopimeloyl-D-ala-D-ala + Peptidoglycan polymer (n-1 subunits) <-> Bactoprenyl diphosphate + Peptidoglycan polymer (n subunits) | cytosol_0 | - | CDIF630_RS04580 | -
methionyl aminopeptidase | H2O + ala-L-Thr-L <-> L-Alanine + L-Threonine | cytosol_0 | - | (CDIF630_RS00775 or CDIF630_RS08930) or CDIF630_RS07360 or (CDIF630_RS13740 or CDIF630_RS14395 or CDIF630_RS13020) or CDIF630_RS04200 | -
aminopeptidase | H2O + Ala-Gln <-> L-Alanine + L-Glutamine | cytosol_0 | 3.4.13.18 | (CDIF630_RS08930 or CDIF630_RS00775) or CDIF630_RS07360 or (CDIF630_RS13020 or CDIF630_RS14395 or CDIF630_RS13740) or CDIF630_RS04200 | -
aminopeptidase | H2O + ala-L-asp-L <-> L-Alanine + L-Aspartate | cytosol_0 | 3.4.13.18 | (CDIF630_RS00775 or CDIF630_RS08930) or CDIF630_RS07360 or (CDIF630_RS13020 or CDIF630_RS14395 or CDIF630_RS13740) or CDIF630_RS04200 | -
aminopeptidase | H2O + Ala-His <-> L-Alanine + L-Histidine | cytosol_0 | 3.4.13.18 | (CDIF630_RS08930 or CDIF630_RS00775) or CDIF630_RS07360 or (CDIF630_RS13020 or CDIF630_RS13740 or CDIF630_RS14395) or CDIF630_RS04200 | -
methionyl aminopeptidase | H2O + H+ + met-L-ala-L <-> L-Alanine + L-Methionine | cytosol_0 | - | (CDIF630_RS08930 or CDIF630_RS00775) or CDIF630_RS07360 or (CDIF630_RS14395 or CDIF630_RS13740 or CDIF630_RS13020) or CDIF630_RS04200 | -
aminopeptidase | H2O + Gly-Met <-> Glycine + L-Methionine | cytosol_0 | 3.4.13.18 | (CDIF630_RS08930 or CDIF630_RS00775) or CDIF630_RS07360 or (CDIF630_RS13020 or CDIF630_RS14395 or CDIF630_RS13740) or CDIF630_RS04200 | -
Gly-Leu aminopeptidase | H2O + Gly-Leu <-> Glycine + L-Leucine | cytosol_0 | 3.4.11.2 | (CDIF630_RS08930 or CDIF630_RS00775) or CDIF630_RS07360 or (CDIF630_RS13740 or CDIF630_RS14395 or CDIF630_RS13020) or CDIF630_RS04200 | -
Glutathione poly4 glutamyl cysteinylglycine 4 glutamylcysteinyltransferase | GSH + [Glu(-Cys)]n-Gly <-> Glycine + [Glu(-Cys)]n+1-Gly | cytosol_0 | 2.3.2.15 | ggt [WP_003436720.1] | -
Glycodeoxycholate amidohydrolase | H2O + Glycodeoxycholate <-> Glycine + Deoxycholate | cytosol_0 | 3.5.1.24 | WP_011861048.1_A or CDIF630_RS15365 or CDIF630_RS05580 or KNZ77_RS10680 [WP_003433910.1] or CDIF630_RS15170 or CDIF630_RS15300 or CDIF630_RS07385 or CDIF630_RS04595 or CDIF630_RS15315 or CDIF630_RS15035 or CDIF630_RS13305 or CDIF630_RS05985 or WP_011861048.1_B or CDIF630_RS15325 or CDIF630_RS15285 or CDIF630_RS10565 or CDIF630_RS15350 or CDIF630_RS17475 or CDIF630_RS12170 or CDIF630_RS05930 or CDIF630_RS12185 or CDIF630_RS15860 or WP_011861670.1 or CDIF630_RS05925 or CDIF630_RS15340 or WP_011860957.1 or CDIF630_RS05900 or CDIF630_RS00850 or WP_011861677.1 or WP_011861076.1 or WP_011861075.1 or CDIF630_RS15345 | -
methionyl aminopeptidase | H2O + gly-asn-L <-> Glycine + L-Asparagine | cytosol_0 | - | (CDIF630_RS08930 or CDIF630_RS00775) or CDIF630_RS07360 or (CDIF630_RS13020 or CDIF630_RS14395 or CDIF630_RS13740) or CDIF630_RS04200 | -
Taurodeoxycholate amidohydrolase | H2O + Taurodeoxycholate <-> Taurine + Deoxycholate | cytosol_0 | 3.5.1.24 | CDIF630_RS05930 or CDIF630_RS15860 or WP_011861670.1 or CDIF630_RS12185 or CDIF630_RS05925 or CDIF630_RS15340 or CDIF630_RS05900 or CDIF630_RS00850 or WP_011860957.1 or WP_011861677.1 or WP_011861076.1 or WP_011861075.1 or CDIF630_RS15345 or WP_011861048.1_A or CDIF630_RS15365 or CDIF630_RS05580 or KNZ77_RS10680 [WP_003433910.1] or CDIF630_RS15300 or CDIF630_RS15170 or CDIF630_RS07385 or CDIF630_RS15315 or CDIF630_RS04595 or CDIF630_RS05985 or CDIF630_RS13305 or CDIF630_RS15035 or CDIF630_RS10565 or CDIF630_RS15350 or CDIF630_RS17475 or WP_011861048.1_B or CDIF630_RS15325 or CDIF630_RS15285 or CDIF630_RS12170 | -
L-Histidinol:NAD+ oxidoreductase | H2O + 2 NAD + L-Histidinol <-> 2 NADH + 3 H+ + L-Histidine | cytosol_0 | 1.1.1.23 | WP_011861261.1 or CDIF630_RS08845 | -
thiazole phosphate synthesis | ATP + L-Tyrosine + L-Cysteine + 1-deoxy-D-xylulose5-phosphate -> H2O + CO2 + PPi + AMP + L-Alanine + 2 H+ + 4-Methyl-5--2-phosphoethyl-thiazole + 4-Hydroxy-benzylalcohol | cytosol_0 | - | CDIF630_RS09505 and (CDIF630_RS07255 or CDIF630_RS16620 or KNZ77_RS04105 [WP_009895806.1] or CDIF630_RS04440 or CDIF630_RS20060 or KNZ77_RS18520 [WP_003434244.1]) and unknown genes and CDIF630_RS09500 and CDIF630_RS09510 | -
Aldehyde:oxygen oxidoreductase | H2O + O2 + RCHO <-> H2O2 + Carboxylic acid + H+ | cytosol_0 | 1.2.3.1 | WP_009897245.1 or WP_011861444.1 or WP_011861447.1 | -
rxn07056 | H2O + Amide <-> NH3 + Carboxylic acid | cytosol_0 | 3.5.1.1, 3.5.1.12, 3.5.1.19 | (CDIF630_RS11635 or CDIF630_RS17425 or WP_011860723.1 or CDIF630_RS02105) or CDIF630_RS17495 | -
FACOAL160(ISO) | ATP + CoA + fa6 -> PPi + AMP + fa6coa | cytosol_0 | 6.2.1.3 | CDIF630_RS16315 | -
isohexadecanoyl-1-acylglycerol-3-phosphate O-acyltransferase | fa6coa + 1-isohexadecanoyl-sn-glycerol 3-phosphate -> CoA + H+ + 1,2-diisohexadecanoyl-sn-glycerol 3-phosphate | cytosol_0 | 2.3.1.51 | KNZ77_RS08985 [WP_003439452.1] or KNZ77_RS08480 [WP_004454428.1] or CDIF630_RS09605 or CDIF630_RS10120 | -
isohexadecanoyl-phosphatidate cytidylyltransferase | CTP + 1,2-diisohexadecanoyl-sn-glycerol 3-phosphate <-> PPi + H+ + CDP-1,2-diisohexadecanoylglycerol | cytosol_0 | 2.7.7.41 | CDIF630_RS11910 or KNZ77_RS10455 [WP_003434000.1] | -
isohexadecanoyl-CDPdiacylglycerol:sn-glycerol-3-phosphate 3-phosphatidyltransferase | Glycerol-3-phosphate + CDP-1,2-diisohexadecanoylglycerol <-> CMP + Diisohexadecanoylphosphatidylglycerophosphate | cytosol_0 | 2.7.8.5 | WP_009889106.1 or CDIF630_RS07510 | -
isohexadecanoyl-Phosphatidylglycerophosphate phosphohydrolase | H2O + Diisohexadecanoylphosphatidylglycerophosphate -> Phosphate + H+ + Diisohexadecanoylphosphatidylglycerol | cytosol_0 | 3.1.3.27 | CDIF630_RS14780 | -
isohexadecanoyl-cardiolipin synthase | 2 Diisohexadecanoylphosphatidylglycerol <-> Glycerol + Isohexadecanoylcardiolipin (B. subtilis) | cytosol_0 | - | CDIF630_RS01530 or CDIF630_RS18625 | -
stearoyl-cardiolipin synthase | 2 Phosphatidylglycerol dioctadecanoyl <-> Glycerol + Stearoylcardiolipin (B. subtilis) | cytosol_0 | - | CDIF630_RS18625 or CDIF630_RS01530 | -
isoheptadecanoyl-cardiolipin synthase | 2 Diisoheptadecanoylphosphatidylglycerol <-> Glycerol + Isoheptadecanoylcardiolipin (B. subtilis) | cytosol_0 | - | CDIF630_RS01530 or CDIF630_RS18625 | -
anteisoheptadecanoyl-cardiolipin synthase | 2 Dianteisoheptadecanoylphosphatidylglycerol <-> Glycerol + Anteisoheptadecanoylcardiolipin (B. subtilis) | cytosol_0 | - | CDIF630_RS18625 or CDIF630_RS01530 | -
myristoyl-cardiolipin synthase | 2 Phosphatidylglycerol ditetradecanoyl <-> Glycerol + Myristoylcardiolipin (B. subtilis) | cytosol_0 | - | CDIF630_RS01530 or CDIF630_RS18625 | -
isopentadecanoyl-cardiolipin synthase | 2 Diisopentadecanoylphosphatidylglycerol <-> Glycerol + Isopentadecanoylcardiolipin (B. subtilis) | cytosol_0 | - | CDIF630_RS18625 or CDIF630_RS01530 | -
palmitoyl-cardiolipin synthase | 2 Phosphatidylglycerol dihexadecanoyl <-> Glycerol + Palmitoylcardiolipin (B. subtilis) | cytosol_0 | - | CDIF630_RS01530 or CDIF630_RS18625 | -
isotetradecanoyl-cardiolipin synthase | 2 Diisotetradecanoylphosphatidylglycerol <-> Glycerol + Isotetradecanoylcardiolipin (B. subtilis) | cytosol_0 | - | CDIF630_RS01530 or CDIF630_RS18625 | -
anteisopentadecanoyl-cardiolipin synthase | 2 Dianteisopentadecanoylphosphatidylglycerol <-> Glycerol + Anteisopentadecanoylcardiolipin (B. subtilis) | cytosol_0 | - | CDIF630_RS01530 or CDIF630_RS18625 | -
isohexadecanoyl-Diacylglycerol kinase | ATP + 1,2-Diisohexadecanoyl-sn-glycerol <-> ADP + 1,2-diisohexadecanoyl-sn-glycerol 3-phosphate | cytosol_0 | 2.7.1.107 | CDIF630_RS13500 or KNZ77_RS11990 [WP_003416641.1] | -
isohexadecanoyl-glycerol-3-phosphate O-acyltransferase | Glycerol-3-phosphate + fa6coa -> CoA + 1-isohexadecanoyl-sn-glycerol 3-phosphate | cytosol_0 | 2.3.1.15 | plsY [WP_003426957.1] or (CDIF630_RS14485 and CDIF630_RS06705) | -
14-methyl-pentadecanoyl-ACP:[acyl-carrier-protein] transferase | CoA + 2 H+ + 14-methyl-pentadecanoyl-ACP <-> fa6coa + ACP | cytosol_0 | 2.3.1.0 | CDIF630_RS06720 | -
Acyl carrier protein acetyltransferase | CoA + Myristoyl-ACP <-> Myristoyl-CoA + ACP | cytosol_0 | - | CDIF630_RS06720 | -
myristoyl-glycerol-3-phosphate O-acyltransferase | Glycerol-3-phosphate + Myristoyl-CoA -> CoA + 1-tetradecanoyl-sn-glycerol 3-phosphate | cytosol_0 | 2.3.1.15 | plsY [WP_003426957.1] or (CDIF630_RS14485 and CDIF630_RS06705) | -
1-tetradecanoyl-sn-glycerol 3-phosphate O-acyltransferase (n-C14:0) | H+ + Myristoyl-ACP + 1-tetradecanoyl-sn-glycerol 3-phosphate -> ACP + 1,2-ditetradecanoyl-sn-glycerol 3-phosphate | cytosol_0 | 2.3.1.51 | CDIF630_RS10120 or KNZ77_RS08985 [WP_003439452.1] or KNZ77_RS08480 [WP_004454428.1] or CDIF630_RS09605 | -
stearyl-ACP:[acyl-carrier-protein] transferase | CoA + H+ + Octodecanoyl-ACP <-> strcoa + ACP | cytosol_0 | 2.3.1.3 | CDIF630_RS06720 | -
stearoyl-1-acylglycerol-3-phosphate O-acyltransferase | H+ + strcoa + 1-octadecanoyl-sn-glycerol 3-phosphate -> CoA + 1,2-dioctadecanoyl-sn-glycerol 3-phosphate | cytosol_0 | 2.3.1.51 | CDIF630_RS09605 or KNZ77_RS08480 [WP_004454428.1] or KNZ77_RS08985 [WP_003439452.1] or CDIF630_RS10120 | -
CDP-diacylglycerol synthetase (n-C18:0) | CTP + 1,2-dioctadecanoyl-sn-glycerol 3-phosphate <-> PPi + H+ + CDP-1,2-dioctadecanoylglycerol | cytosol_0 | 2.7.7.41 | KNZ77_RS10455 [WP_003434000.1] or CDIF630_RS11910 | -
Phosphatidylglycerol synthase (n-C18:0) | Glycerol-3-phosphate + CDP-1,2-dioctadecanoylglycerol <-> CMP + Phosphatidylglycerophosphate dioctadecanoyl | cytosol_0 | 2.7.8.5 | CDIF630_RS07510 or WP_009889106.1 | -
phosphatidylglycerol phosphate phosphatase (n-C18:0) | H2O + Phosphatidylglycerophosphate dioctadecanoyl -> Phosphate + H+ + Phosphatidylglycerol dioctadecanoyl | cytosol_0 | 3.1.3.27 | CDIF630_RS14780 | -
Phosphatidylserine syntase (n-C18:0) | L-Serine + CDP-1,2-dioctadecanoylglycerol -> 2 H+ + CMP + phosphatidylserine dioctadecanoyl | cytosol_0 | 2.7.8.8 | unknown gene | -
Phosphatidylserine decarboxylase (n-C18:0) | phosphatidylserine dioctadecanoyl + 2 H+ -> phosphatidylethanolamine dioctadecanoyl + CO2 | cytosol_0 | 4.1.1.65 | unknown gene | -
diacylglycerol kinase (n-C18:0) | ATP + 1,2-Diacyl-sn-glycerol dioctadecanoyl <-> ADP + 1,2-dioctadecanoyl-sn-glycerol 3-phosphate | cytosol_0 | 2.7.1.107 | CDIF630_RS13500 or KNZ77_RS11990 [WP_003416641.1] | -
13-methyl-tetra-decanoyl-ACP:[acyl-carrier-protein] transferase | CoA + 2 H+ + 13-methyl-tetra-decanoyl-ACP <-> fa3coa + ACP | cytosol_0 | 2.3.1.0 | CDIF630_RS06720 | -
isopentadecanoyl-glycerol-3-phosphate O-acyltransferase | Glycerol-3-phosphate + fa3coa -> CoA + 1-isopentadecanoyl-sn-glycerol 3-phosphate | cytosol_0 | 2.3.1.15 | plsY [WP_003426957.1] or (CDIF630_RS14485 and CDIF630_RS06705) | -
isopentadecanoyl-1-acylglycerol-3-phosphate O-acyltransferase | fa3coa + 1-isopentadecanoyl-sn-glycerol 3-phosphate -> CoA + H+ + 1,2-diisopentadecanoyl-sn-glycerol 3-phosphate | cytosol_0 | 2.3.1.51 | CDIF630_RS09605 or KNZ77_RS08480 [WP_004454428.1] or KNZ77_RS08985 [WP_003439452.1] or CDIF630_RS10120 | -
isopentadecanoyl-Diacylglycerol kinase | ATP + 1,2-Diisopentadecanoyl-sn-glycerol <-> ADP + 1,2-diisopentadecanoyl-sn-glycerol 3-phosphate | cytosol_0 | 2.7.1.107 | CDIF630_RS13500 or KNZ77_RS11990 [WP_003416641.1] | -
isopentadecanoyl-phosphatidate cytidylyltransferase | CTP + 1,2-diisopentadecanoyl-sn-glycerol 3-phosphate <-> PPi + H+ + CDP-1,2-diisopentadecanoylglycerol | cytosol_0 | 2.7.7.41 | CDIF630_RS11910 or KNZ77_RS10455 [WP_003434000.1] | -
isopentadecanoyl-CDPdiacylglycerol:sn-glycerol-3-phosphate 3-phosphatidyltransferase | Glycerol-3-phosphate + CDP-1,2-diisopentadecanoylglycerol <-> CMP + Diisopentadecanoylphosphatidylglycerophosphate | cytosol_0 | 2.7.8.5 | CDIF630_RS07510 or WP_009889106.1 | -
isopentadecanoyl-Phosphatidylglycerophosphate phosphohydrolase | H2O + Diisopentadecanoylphosphatidylglycerophosphate -> Phosphate + H+ + Diisopentadecanoylphosphatidylglycerol | cytosol_0 | 3.1.3.27 | CDIF630_RS14780 | -
2-methylbutanoyl-CoA:[acyl-carrier-protein] transferase | 2-Methylbutyryl-CoA + ACP <-> CoA + H+ + 2-methylbutyryl-ACP | cytosol_0 | 2.3.1.0 | CDIF630_RS06720 | -
4-methyl-3-oxo-hexanoyl-ACP:malonyl-[acyl-carrier-protein] C-acyltransferase (decarboxylating) | Malonyl-acyl-carrierprotein- + 2-methylbutyryl-ACP -> CO2 + ACP + 4-methyl-3-oxo-hexanoyl-ACP | cytosol_0 | 2.3.1.0 | CDIF630_RS06710 and CDIF630_RS06735 | -
2-methylpropionyl-CoA:[acyl-carrier-protein] transferase | Isobutyryl-CoA + ACP <-> CoA + H+ + isobutyryl-ACP | cytosol_0 | 2.3.1.0 | CDIF630_RS06720 | -
2-methylpropionyl-ACP:malonyl-[acyl-carrier-protein] C-acyltransferase (decarboxylating) | Malonyl-acyl-carrierprotein- + isobutyryl-ACP -> CO2 + ACP + 4-methyl-3-oxo-pentanoyl-ACP | cytosol_0 | 2.3.1.0 | CDIF630_RS06710 and CDIF630_RS06735 | -
14-methyl-hexa-decanoyl-ACP:[acyl-carrier-protein] transferase | CoA + 2 H+ + 14-methyl-hexa-decanoyl-ACP <-> fa12coa + ACP | cytosol_0 | 2.3.1.0 | CDIF630_RS06720 | -
anteisoheptadecanoyl-1-acylglycerol-3-phosphate O-acyltransferase | fa12coa + 1-anteisoheptadecanoyl-sn-glycerol 3-phosphate -> CoA + H+ + 1,2-dianteisoheptadecanoyl-sn-glycerol 3-phosphate | cytosol_0 | 2.3.1.51 | CDIF630_RS10120 or KNZ77_RS08985 [WP_003439452.1] or KNZ77_RS08480 [WP_004454428.1] or CDIF630_RS09605 | -
anteisoheptadecanoyl-Diacylglycerol kinase | ATP + 1,2-Dianteisoheptadecanoyl-sn-glycerol <-> ADP + 1,2-dianteisoheptadecanoyl-sn-glycerol 3-phosphate | cytosol_0 | 2.7.1.107 | KNZ77_RS11990 [WP_003416641.1] or CDIF630_RS13500 | -
anteisoheptadecanoyl-phosphatidate cytidylyltransferase | CTP + 1,2-dianteisoheptadecanoyl-sn-glycerol 3-phosphate <-> PPi + H+ + CDP-1,2-dianteisoheptadecanoylglycerol | cytosol_0 | 2.7.7.41 | CDIF630_RS11910 or KNZ77_RS10455 [WP_003434000.1] | -
anteisoheptadecanoyl-CDPdiacylglycerol:sn-glycerol-3-phosphate 3-phosphatidyltransferase | Glycerol-3-phosphate + CDP-1,2-dianteisoheptadecanoylglycerol <-> CMP + Dianteisoheptadecanoylphosphatidylglycerophosphate | cytosol_0 | 2.7.8.5 | WP_009889106.1 or CDIF630_RS07510 | -
anteisoheptadecanoyl-Phosphatidylglycerophosphate phosphohydrolase | H2O + Dianteisoheptadecanoylphosphatidylglycerophosphate -> Phosphate + H+ + Dianteisoheptadecanoylphosphatidylglycerol | cytosol_0 | 3.1.3.27 | CDIF630_RS14780 | -
anteisoheptadecanoyl-CDPdiacylglycerol-serine O-phosphatidyltransferase | L-Serine + CDP-1,2-dianteisoheptadecanoylglycerol -> 2 H+ + CMP + Dianteisoheptadecanoylphosphatidylserine | cytosol_0 | 2.7.8.8 | unknown gene | -
anteisoheptadecanoyl-phosphatidylserine decarboxylase | 2 H+ + Dianteisoheptadecanoylphosphatidylserine -> CO2 + Dianteisoheptadecanoylphosphatidylethanolamine | cytosol_0 | 4.1.1.65 | unknown gene | -
anteisoheptadecanoyl-glycerol-3-phosphate O-acyltransferase | Glycerol-3-phosphate + fa12coa -> CoA + 1-anteisoheptadecanoyl-sn-glycerol 3-phosphate | cytosol_0 | 2.3.1.15 | plsY [WP_003426957.1] or (CDIF630_RS06705 and CDIF630_RS14485) | -
12-methyl-tetra-decanoyl-ACP:[acyl-carrier-protein] transferase | CoA + 2 H+ + 12-methyl-tetra-decanoyl-ACP <-> fa4coa + ACP | cytosol_0 | 2.3.1.0 | CDIF630_RS06720 | -
anteisopentadecanoyl-glycerol-3-phosphate O-acyltransferase | Glycerol-3-phosphate + fa4coa -> CoA + 1-anteisopentadecanoyl-sn-glycerol 3-phosphate | cytosol_0 | 2.3.1.15 | plsY [WP_003426957.1] or (CDIF630_RS06705 and CDIF630_RS14485) | -
anteisopentadecanoyl-1-acylglycerol-3-phosphate O-acyltransferase | fa4coa + 1-anteisopentadecanoyl-sn-glycerol 3-phosphate -> CoA + H+ + 1,2-dianteisopentadecanoyl-sn-glycerol 3-phosphate | cytosol_0 | 2.3.1.51 | CDIF630_RS10120 or KNZ77_RS08480 [WP_004454428.1] or CDIF630_RS09605 or KNZ77_RS08985 [WP_003439452.1] | -
anteisopentadecanoyl-phosphatidate cytidylyltransferase | CTP + 1,2-dianteisopentadecanoyl-sn-glycerol 3-phosphate <-> PPi + H+ + CDP-1,2-dianteisopentadecanoylglycerol | cytosol_0 | 2.7.7.41 | KNZ77_RS10455 [WP_003434000.1] or CDIF630_RS11910 | -
anteisopentadecanoyl-CDPdiacylglycerol:sn-glycerol-3-phosphate 3-phosphatidyltransferase | Glycerol-3-phosphate + CDP-1,2-dianteisopentadecanoylglycerol <-> CMP + Dianteisopentadecanoylphosphatidylglycerophosphate | cytosol_0 | 2.7.8.5 | CDIF630_RS07510 or WP_009889106.1 | -
anteisopentadecanoyl-Phosphatidylglycerophosphate phosphohydrolase | H2O + Dianteisopentadecanoylphosphatidylglycerophosphate -> Phosphate + H+ + Dianteisopentadecanoylphosphatidylglycerol | cytosol_0 | 3.1.3.27 | CDIF630_RS14780 | -
anteisopentadecanoyl-Diacylglycerol kinase | ATP + 1,2-Dianteisopentadecanoyl-sn-glycerol <-> ADP + 1,2-dianteisopentadecanoyl-sn-glycerol 3-phosphate | cytosol_0 | 2.7.1.107 | CDIF630_RS13500 or KNZ77_RS11990 [WP_003416641.1] | -
12-methyl-tridecanoyl-ACP:[acyl-carrier-protein] transferase | CoA + 2 H+ + 12-methyl-tridecanoyl-ACP <-> fa1coa + ACP | cytosol_0 | 2.3.1.0 | CDIF630_RS06720 | -
isotetradecanoyl-1-acylglycerol-3-phosphate O-acyltransferase | fa1coa + 1-isotetradecanoyl-sn-glycerol 3-phosphate -> CoA + H+ + 1,2-diisotetradecanoyl-sn-glycerol 3-phosphate | cytosol_0 | 2.3.1.51 | CDIF630_RS10120 or CDIF630_RS09605 or KNZ77_RS08480 [WP_004454428.1] or KNZ77_RS08985 [WP_003439452.1] | -
isotetradecanoyl-phosphatidate cytidylyltransferase | CTP + 1,2-diisotetradecanoyl-sn-glycerol 3-phosphate <-> PPi + H+ + CDP-1,2-diisotetradecanoylglycerol | cytosol_0 | 2.7.7.41 | CDIF630_RS11910 or KNZ77_RS10455 [WP_003434000.1] | -
isotetradecanoyl-CDPdiacylglycerol:sn-glycerol-3-phosphate 3-phosphatidyltransferase | Glycerol-3-phosphate + CDP-1,2-diisotetradecanoylglycerol <-> CMP + Diisotetradecanoylphosphatidylglycerophosphate | cytosol_0 | 2.7.8.5 | CDIF630_RS07510 or WP_009889106.1 | -
isotetradecanoyl-Phosphatidylglycerophosphate phosphohydrolase | H2O + Diisotetradecanoylphosphatidylglycerophosphate -> Phosphate + H+ + Diisotetradecanoylphosphatidylglycerol | cytosol_0 | 3.1.3.27 | CDIF630_RS14780 | -
isotetradecanoyl-Diacylglycerol kinase | ATP + 1,2-Diisotetradecanoyl-sn-glycerol <-> ADP + 1,2-diisotetradecanoyl-sn-glycerol 3-phosphate | cytosol_0 | 2.7.1.107 | KNZ77_RS11990 [WP_003416641.1] or CDIF630_RS13500 | -
isotetradecanoyl-glycerol-3-phosphate O-acyltransferase | Glycerol-3-phosphate + fa1coa -> CoA + 1-isotetradecanoyl-sn-glycerol 3-phosphate | cytosol_0 | 2.3.1.15 | plsY [WP_003426957.1] or (CDIF630_RS06705 and CDIF630_RS14485) | -
15-methyl-hexa-decanoyl-ACP:[acyl-carrier-protein] transferase | CoA + 2 H+ + 15-methyl-hexa-decanoyl-ACP <-> fa11coa + ACP | cytosol_0 | 2.3.1.0 | CDIF630_RS06720 | -
isoheptadecanoyl-glycerol-3-phosphate O-acyltransferase | Glycerol-3-phosphate + fa11coa -> CoA + 1-isoheptadecanoyl-sn-glycerol 3-phosphate | cytosol_0 | 2.3.1.15 | plsY [WP_003426957.1] or (CDIF630_RS06705 and CDIF630_RS14485) | -
isoheptadecanoyl-1-acylglycerol-3-phosphate O-acyltransferase | fa11coa + 1-isoheptadecanoyl-sn-glycerol 3-phosphate -> CoA + H+ + 1,2-diisoheptadecanoyl-sn-glycerol 3-phosphate | cytosol_0 | 2.3.1.51 | CDIF630_RS10120 or KNZ77_RS08985 [WP_003439452.1] or KNZ77_RS08480 [WP_004454428.1] or CDIF630_RS09605 | -
isoheptadecanoyl-Diacylglycerol kinase | ATP + 1,2-Diisoheptadecanoyl-sn-glycerol <-> ADP + 1,2-diisoheptadecanoyl-sn-glycerol 3-phosphate | cytosol_0 | 2.7.1.107 | CDIF630_RS13500 or KNZ77_RS11990 [WP_003416641.1] | -
isoheptadecanoyl-phosphatidate cytidylyltransferase | CTP + 1,2-diisoheptadecanoyl-sn-glycerol 3-phosphate <-> PPi + H+ + CDP-1,2-diisoheptadecanoylglycerol | cytosol_0 | 2.7.7.41 | CDIF630_RS11910 or KNZ77_RS10455 [WP_003434000.1] | -
isoheptadecanoyl-CDPdiacylglycerol:sn-glycerol-3-phosphate 3-phosphatidyltransferase | Glycerol-3-phosphate + CDP-1,2-diisoheptadecanoylglycerol <-> CMP + Diisoheptadecanoylphosphatidylglycerophosphate | cytosol_0 | 2.7.8.5 | CDIF630_RS07510 or WP_009889106.1 | -
isoheptadecanoyl-Phosphatidylglycerophosphate phosphohydrolase | H2O + Diisoheptadecanoylphosphatidylglycerophosphate -> Phosphate + H+ + Diisoheptadecanoylphosphatidylglycerol | cytosol_0 | 3.1.3.27 | CDIF630_RS14780 | -
isoheptadecanoyl-CDPdiacylglycerol-serine O-phosphatidyltransferase | CDP-1,2-diisoheptadecanoylglycerol + L-Serine -> Diisoheptadecanoylphosphatidylserine + 2 H+ + CMP | cytosol_0 | 2.7.8.8 | unknown gene | -
isoheptadecanoyl-phosphatidylserine decarboxylase | Diisoheptadecanoylphosphatidylserine + 2 H+ -> Diisoheptadecanoylphosphatidylethanolamine + CO2 | cytosol_0 | 4.1.1.65 | unknown gene | -
3-methylbutanoyl-CoA:[acyl-carrier-protein] transferase | Isovaleryl-CoA + ACP <-> CoA + H+ + isovaleryl-ACP | cytosol_0 | 2.3.1.0 | CDIF630_RS06720 | -
3-methylbutanoyl-ACP:malonyl-[acyl-carrier-protein] C-acyltransferase (decarboxylating) | Malonyl-acyl-carrierprotein- + isovaleryl-ACP -> CO2 + ACP + 5-methyl-3-oxo-hexanoyl-ACP | cytosol_0 | 2.3.1.0 | CDIF630_RS06735 and CDIF630_RS06710 | -
5-methyl-3-oxo-hexanoyl-ACP:NADP+ oxidoreductase | NADPH + H+ + 5-methyl-3-oxo-hexanoyl-ACP <-> NADP + 5-methyl-3-hydroxy-hexanoyl-ACP | cytosol_0 | 1.1.1.0 | CDIF630_RS00625 or CDIF630_RS06725 or CDIF630_RS14220 | -
5-methyl-3-hydroxy-hexanoyl-ACP hydro-lyase | 5-methyl-3-hydroxy-hexanoyl-ACP -> H2O + 5-methyl-trans-hex-2-enoyl-ACP | cytosol_0 | 4.2.1.0 | unknown gene | -
5-methyl-trans-hex-2-enoyl-ACP:NADP+ oxidoreductase (A-specific) | 5-methyl-trans-hex-2-enoyl-ACP + H+ + NADPH -> 5-methyl-hexanoyl-ACP + NADP | cytosol_0 | 1.3.1.0 | unknown gene | -
5-methyl-hexanoyl-ACP:malonyl-[acyl-carrier-protein] C-acyltransferase (decarboxylating) | Malonyl-acyl-carrierprotein- + 5-methyl-hexanoyl-ACP -> CO2 + ACP + 7-methyl-3-oxo-octanoyl-ACP | cytosol_0 | 2.3.1.0 | CDIF630_RS06710 and CDIF630_RS06735 | -
7-methyl-3-oxo-octanoyl-ACP:NADP+ oxidoreductase | NADPH + H+ + 7-methyl-3-oxo-octanoyl-ACP <-> NADP + 7-methyl-3-hydroxy-octanoyl-ACP | cytosol_0 | 1.1.1.0 | CDIF630_RS00625 or CDIF630_RS14220 or CDIF630_RS06725 | -
7-methyl-3-hydroxy-octanoyl-ACP hydro-lyase | 7-methyl-3-hydroxy-octanoyl-ACP -> H2O + 7-methyl-trans-oct-2-enoyl-ACP | cytosol_0 | 4.2.1.0 | unknown gene | -
7-methyl-trans-oct-2-enoyl-ACP:NADP+ oxidoreductase (A-specific) | H+ + 7-methyl-trans-oct-2-enoyl-ACP + NADPH -> 7-methyl-octanoyl-ACP + NADP | cytosol_0 | 1.3.1.0 | unknown gene | -
7-methyl-octanoyl-ACP:malonyl-[acyl-carrier-protein] C-acyltransferase (decarboxylating) | Malonyl-acyl-carrierprotein- + 7-methyl-octanoyl-ACP -> CO2 + ACP + 9-methyl-3-oxo-decanoyl-ACP | cytosol_0 | 2.3.1.0 | CDIF630_RS06710 and CDIF630_RS06735 | -
9-methyl-3-oxo-decanoyl-ACP:NADP+ oxidoreductase | NADPH + H+ + 9-methyl-3-oxo-decanoyl-ACP <-> NADP + 9-methyl-3-hydroxy-decanoyl-ACP | cytosol_0 | 1.1.1.0 | CDIF630_RS00625 or CDIF630_RS14220 or CDIF630_RS06725 | -
9-methyl-3-hydroxy-decanoyl-ACP hydro-lyase | 9-methyl-3-hydroxy-decanoyl-ACP -> H2O + 9-methyl-trans-dec-2-enoyl-ACP | cytosol_0 | 4.2.1.0 | unknown gene | -
9-methyl-trans-dec-2-enoyl-ACP:NAD+ oxidoreductase (A-specific) | H+ + 9-methyl-trans-dec-2-enoyl-ACP + NADH -> NAD + 9-methyl-decanoyl-ACP | cytosol_0 | 1.3.1.0 | unknown gene | -
9-methyl-decanoyl-ACP:malonyl-[acyl-carrier-protein] C-acyltransferase (decarboxylating) | Malonyl-acyl-carrierprotein- + 9-methyl-decanoyl-ACP -> CO2 + ACP + 11-methyl-3-oxo-dodecanoyl-ACP | cytosol_0 | 2.3.1.0 | CDIF630_RS06735 and CDIF630_RS06710 | -
11-methyl-3-oxo-dodecanoyl-ACP:NADP+ oxidoreductase | NADPH + H+ + 11-methyl-3-oxo-dodecanoyl-ACP <-> NADP + 11-methyl-3-hydroxy-dodecanoyl-ACP | cytosol_0 | 1.1.1.0 | CDIF630_RS06725 or CDIF630_RS14220 or CDIF630_RS00625 | -
11-methyl-3-hydroxy-dodecanoyl-ACP hydro-lyase | 11-methyl-3-hydroxy-dodecanoyl-ACP -> H2O + 11-methyl-trans-dodec-2-enoyl-ACP | cytosol_0 | 4.2.1.0 | unknown gene | -
11-methyl-trans-dodec-2-enoyl-ACP:NAD+ oxidoreductase (A-specific) | 11-methyl-trans-dodec-2-enoyl-ACP + NADH + H+ -> 11-methyl-dodecanoyl-ACP + NAD | cytosol_0 | 1.3.1.0 | unknown gene | -
11-methyl-dodecanoyl-ACP:malonyl-[acyl-carrier-protein] C-acyltransferase (decarboxylating) | Malonyl-acyl-carrierprotein- + 11-methyl-dodecanoyl-ACP -> CO2 + ACP + 13-methyl-3-oxo-tetra-decanoyl-ACP | cytosol_0 | 2.3.1.0 | CDIF630_RS06735 and CDIF630_RS06710 | -
13-methyl-3-oxo-tetra-decanoyl-ACP:NADP+ oxidoreductase | NADPH + H+ + 13-methyl-3-oxo-tetra-decanoyl-ACP <-> NADP + 13-methyl-3-hydroxy-tetra-decanoyl-ACP | cytosol_0 | 1.1.1.0 | CDIF630_RS00625 or CDIF630_RS06725 or CDIF630_RS14220 | -
13-methyl-3-hydroxy-tetra-decanoyl-ACP hydro-lyase | 13-methyl-3-hydroxy-tetra-decanoyl-ACP -> 13-methyl-trans-tetra-dec-2-enoyl-ACP + H2O | cytosol_0 | 4.2.1.0 | unknown gene | -
13-methyl-trans-tetra-dec-2-enoyl-ACP:NAD+ oxidoreductase (A-specific) | NADH + 13-methyl-trans-tetra-dec-2-enoyl-ACP + H+ -> NAD + 13-methyl-tetra-decanoyl-ACP | cytosol_0 | 1.3.1.0 | unknown gene | -
13-methyl-tetra-decanoyl-ACP:malonyl-[acyl-carrier-protein] C-acyltransferase (decarboxylating) | Malonyl-acyl-carrierprotein- + 13-methyl-tetra-decanoyl-ACP -> CO2 + ACP + 15-methyl-3-oxo-hexa-decanoyl-ACP | cytosol_0 | 2.3.1.0 | CDIF630_RS06735 and CDIF630_RS06710 | -
15-methyl-3-oxo-hexa-decanoyl-ACP:NADP+ oxidoreductase | NADPH + H+ + 15-methyl-3-oxo-hexa-decanoyl-ACP <-> NADP + 15-methyl-3-hydroxy-hexa-decanoyl-ACP | cytosol_0 | 1.1.1.0 | CDIF630_RS00625 or CDIF630_RS14220 or CDIF630_RS06725 | -
15-methyl-3-hydroxy-hexa-decanoyl-ACP hydro-lyase | 15-methyl-3-hydroxy-hexa-decanoyl-ACP -> H2O + 15-methyl-trans-hexa-dec-2-enoyl-ACP | cytosol_0 | 4.2.1.0 | unknown gene | -
15-methyl-trans-hexa-dec-2-enoyl-ACP:NAD+ oxidoreductase (A-specific) | 15-methyl-trans-hexa-dec-2-enoyl-ACP + NADH + H+ -> 15-methyl-hexa-decanoyl-ACP + NAD | cytosol_0 | 1.3.1.0 | unknown gene | -
4-methyl-3-oxo-pentanoyl-ACP:NADP+ oxidoreductase | NADPH + H+ + 4-methyl-3-oxo-pentanoyl-ACP <-> NADP + 4-methyl-3-hydroxy-pentanoyl-ACP | cytosol_0 | 1.1.1.0 | CDIF630_RS06725 or CDIF630_RS14220 or CDIF630_RS00625 | -
4-methyl-3-oxo-hexanoyl-ACP:NADP+ oxidoreductase | NADPH + H+ + 4-methyl-3-oxo-hexanoyl-ACP <-> NADP + 4-methyl-3-hydroxy-hexanoyl-ACP | cytosol_0 | 1.1.1.0 | CDIF630_RS00625 or CDIF630_RS14220 or CDIF630_RS06725 | -
4-methyl-3-hydroxy-hexanoyl-ACP hydro-lyase | 4-methyl-3-hydroxy-hexanoyl-ACP -> H2O + 4-methyl-trans-hex-2-enoyl-ACP | cytosol_0 | 4.2.1.0 | unknown gene | -
4-methyl-trans-hex-2-enoyl-ACP:NADP+ oxidoreductase (A-specific) | H+ + NADPH + 4-methyl-trans-hex-2-enoyl-ACP -> 4-methyl-hexanoyl-ACP + NADP | cytosol_0 | 1.3.1.0 | unknown gene | -
4-methyl-hexanoyl-ACP:malonyl-[acyl-carrier-protein] C-acyltransferase (decarboxylating) | Malonyl-acyl-carrierprotein- + 4-methyl-hexanoyl-ACP -> CO2 + ACP + 6-methyl-3-oxo-octanoyl-ACP | cytosol_0 | 2.3.1.0 | CDIF630_RS06735 and CDIF630_RS06710 | -
6-methyl-3-oxo-octanoyl-ACP:NADP+ oxidoreductase | NADPH + H+ + 6-methyl-3-oxo-octanoyl-ACP <-> NADP + 6-methyl-3-hydroxy-octanoyl-ACP | cytosol_0 | 1.1.1.0 | CDIF630_RS00625 or CDIF630_RS06725 or CDIF630_RS14220 | -
6-methyl-3-hydroxy-octanoyl-ACP hydro-lyase | 6-methyl-3-hydroxy-octanoyl-ACP -> H2O + 6-methyl-trans-oct-2-enoyl-ACP | cytosol_0 | 4.2.1.0 | unknown gene | -
6-methyl-trans-oct-2-enoyl-ACP:NAD+ oxidoreductase (A-specific) | H+ + 6-methyl-trans-oct-2-enoyl-ACP + NADH -> 6-methyl-octanoyl-ACP + NAD | cytosol_0 | 1.3.1.0 | unknown gene | -
6-methyl-octanoyl-ACP:malonyl-[acyl-carrier-protein] C-acyltransferase (decarboxylating) | Malonyl-acyl-carrierprotein- + 6-methyl-octanoyl-ACP -> CO2 + ACP + 8-methyl-3-oxo-decanoyl-ACP | cytosol_0 | 2.3.1.0 | CDIF630_RS06735 and CDIF630_RS06710 | -
8-methyl-3-oxo-decanoyl-ACP:NADP+ oxidoreductase | NADPH + H+ + 8-methyl-3-oxo-decanoyl-ACP <-> NADP + 8-methyl-3-hydroxy-decanoyl-ACP | cytosol_0 | 1.1.1.0 | CDIF630_RS00625 or CDIF630_RS06725 or CDIF630_RS14220 | -